blankName (saracardoso/Metabolic_Models): Transport reactions (part 15 of 21)
Organism: Homo sapiens
4034 reactions and 586 genes.

- 8-Dehydrocholesterol [cytosol] → 8-Dehydrocholesterol [extracellular]. Transport of 8-Dehydrocholesterol, Diffusion, no gene assigned. Closed in the default model.
- N-acetyl-L-alanine [cytosol] → N-acetyl-L-alanine [extracellular]. Transport of Acetyl-Alanine, no gene assigned. Closed in the default model.
- N-acetyl-L-asparagine [cytosol] → N-acetyl-L-asparagine [extracellular]. Transport of N-Acetyl-L-Asparagine, no gene assigned. Closed in the default model.
- beta-hydroxy-beta-methylbutyrate [cytosol] ⇌ beta-hydroxy-beta-methylbutyrate [extracellular]. Transport for Beta-Hydroxy-Beta-Methylbutyrate, no gene assigned.
- 6-trans-LTB4 [cytosol] + ATP [cytosol] + H2O [cytosol] → ADP [cytosol] + H+ [cytosol] + Pi [cytosol] + 6-trans-LTB4 [extracellular]. Transport of 6-Trans-Leukotriene B4, Active Transport, no gene assigned. PMID 7966417.
- ATP [cytosol] + H2O [cytosol] + Cis,Cis-11,14-Eicosadienoic Acid [cytosol] → ADP [cytosol] + H+ [cytosol] + Pi [cytosol] + Cis,Cis-11,14-Eicosadienoic Acid [extracellular]. Transport of Cis, Cis-11, 14-Eicosadienoyl Coenzyme A, Active Transport, no gene assigned. PMID 24653705, 9831619, 5555776, 23104810.
- Cis,Cis-11,14-Eicosadienoic Acid [cytosol] → Cis,Cis-11,14-Eicosadienoic Acid [extracellular]. Transport of Cis, Cis-11, 14-Eicosadienoyl Coenzyme A, Diffusion, no gene assigned. Closed in the default model.
- androsterone sulfate [cytosol] ⇌ androsterone sulfate [extracellular]. Transport of Androsterone Sulfate, no gene assigned. PMID 20649839, 16317684.
- 5,12,20-TriHETE [cytosol] + ATP [cytosol] + H2O [cytosol] → ADP [cytosol] + H+ [cytosol] + Pi [cytosol] + 5,12,20-TriHETE [extracellular]. Transport of 5, 12, 20-Trihete, Active Transport, no gene assigned. PMID 7966417. Closed in the default model.
- ATP [cytosol] + H2O [cytosol] + leukotriene B5 [cytosol] → ADP [cytosol] + H+ [cytosol] + Pi [cytosol] + leukotriene B5 [extracellular]. Transport of Leukotriene B5, Active Transport, no gene assigned. PMID 7966417.
- cortisone [endoplasmic reticulum] ⇌ cortisone [cytosol]. Intracellular Transport of Cortisone, no gene assigned. PMID 20649839, 16317684.
- cortisone [cytosol] ⇌ cortisone [extracellular]. Extracellular Transport of Cortisone, no gene assigned. PMID 20649839, 16317684.
- ATP [cytosol] + H2O [cytosol] + Dodecanedioic Acid [cytosol] → ADP [cytosol] + H+ [cytosol] + Pi [cytosol] + Dodecanedioic Acid [extracellular]. Transport of Dodecanedioic Acid by FATP, no gene assigned. PMID 24653705, 9831619, 5555776, 23104810. Closed in the default model.
- Dodecanedioic Acid [cytosol] ⇌ Dodecanedioic Acid [extracellular]. Transport of Dodecanedioic Acid by Diffusion, no gene assigned.
- N-formimino-L-glutamate [cytosol] → N-formimino-L-glutamate [extracellular]. Transport of N-Formimidoyl-L-Glutamate, no gene assigned. Closed in the default model.
- galactitol [cytosol] ⇌ galactitol [extracellular]. Transport of Galactitol, no gene assigned.
- 2 H+ [cytosol] + Glycerol 2-Phosphate [cytosol] → 2 H+ [extracellular] + Glycerol 2-Phosphate [extracellular]. Transport of Glycerol-2-Phosphate, no gene assigned. Closed in the default model.
- ATP [cytosol] + H2O [cytosol] + Hexadecanediocacid [cytosol] → ADP [cytosol] + H+ [cytosol] + Pi [cytosol] + Hexadecanediocacid [extracellular]. Transport of Hexadecanediocacid by FATP, no gene assigned. PMID 24653705, 9831619, 5555776, 23104810.
- Hexadecanediocacid [cytosol] → Hexadecanediocacid [extracellular]. Transport of Hexadecanediocacid by Diffusion, no gene assigned. PMID 10331655, 11478366. Closed in the default model.
- homogentisate [cytosol] ⇌ homogentisate [extracellular]. Transport of Homogentisate, no gene assigned.
- Homocitrulline [cytosol] ⇌ Homocitrulline [extracellular]. Transport of Homocitrulline, no gene assigned.
- H+ [extracellular] + 3-(3-Hydroxy-Phenyl)Propionate [extracellular] ⇌ H+ [cytosol] + 3-(3-Hydroxy-Phenyl)Propionate [cytosol]. 3- (3-Hydroxyphenyl)Propionate Transport via Proton Symport, Reversible into Caco 2 Cells, no gene assigned. PMID 15479001, 12663291, 12739169.
- hexanoyl-CoA [peroxisome] → hexanoyl-CoA [cytosol]. Transport of Hexanoate, Peroxisome, no gene assigned. Closed in the default model.
- hexanoyl-CoA [cytosol] ⇌ hexanoyl-CoA [mitochondria]. MAR00169, encoded by DBI.
- hexanoyl-CoA [cytosol] ⇌ hexanoyl-CoA [extracellular]. Transport of Hexanoate, Cytosol, no gene assigned.
- 20-COOH-LTB4 [cytosol] + ATP [cytosol] + H2O [cytosol] → ADP [cytosol] + H+ [cytosol] + Pi [cytosol] + 20-COOH-LTB4 [extracellular]. Transport of W-Carboxy Leukotriene B4, Active Transport, no gene assigned. PMID 7966417. Closed in the default model.
- 20-OH-LTB4 [endoplasmic reticulum] + ATP [endoplasmic reticulum] + H2O [endoplasmic reticulum] → 20-OH-LTB4 [cytosol] + ADP [endoplasmic reticulum] + H+ [endoplasmic reticulum] + Pi [endoplasmic reticulum]. Transport of W-Hydroxyl Leukotriene B4, Intracellular Transport, no gene assigned. PMID 7966417. Closed in the default model.
- 20-OH-LTB4 [cytosol] + ATP [cytosol] + H2O [cytosol] → ADP [cytosol] + H+ [cytosol] + Pi [cytosol] + 20-OH-LTB4 [extracellular]. Transport of W-Hydroxyl Leukotriene B4, Active Transport, no gene assigned. PMID 7966417. Closed in the default model.
- Na+ [cytosol] + L-pipecolate [cytosol] ⇌ Na+ [extracellular] + L-pipecolate [extracellular]. Transport of L-Pipecolic Acid by Sodium Symport, Extracellular, no gene assigned. PMID 7464982.
- Na+ [cytosol] + L-pipecolate [cytosol] ⇌ L-pipecolate [peroxisome] + Na+ [peroxisome]. Transport of L-Pipecolic Acid by Sodium Symport, Intracellular, no gene assigned. PMID 7464982.
- ATP [cytosol] + H2O [cytosol] + lathosterol [cytosol] → ADP [cytosol] + H+ [cytosol] + Pi [cytosol] + lathosterol [extracellular]. Transport of Lathosterol, Energy Dependant, no gene assigned. Closed in the default model.
- lathosterol [cytosol] ⇌ lathosterol [extracellular]. Transport of Lathosterol, Diffusion, no gene assigned.
- (R)-mevalonate [cytosol] ⇌ (R)-mevalonate [extracellular]. Transport of (R)-Mevalonate, no gene assigned. PMID 3643925.
- N-(omega)-hydroxyarginine [cytosol] → N-(omega)-hydroxyarginine [extracellular]. Transport of N- (Omega)-Hydroxyarginine, Diffusion, no gene assigned. Closed in the default model.
- phenylacetate [cytosol] ⇌ phenylacetate [extracellular]. Transport of Phenylacetate by Diffusion, no gene assigned.
- L-hydroxylysine [cytosol] ⇌ L-hydroxylysine [extracellular]. Transport of Erythro-5-Hydroxy-L-Lysinium, Diffusion, no gene assigned.
- 3-phosphoserine [cytosol] ⇌ 3-phosphoserine [extracellular]. Transport of O-Phospho-L-Serine, Diffusion, no gene assigned.
- saccharopine [cytosol] → saccharopine [mitochondria]. Transport of L-Saccharopinate, Intracellular, no gene assigned. Closed in the default model.
- saccharopine [cytosol] → saccharopine [extracellular]. Transport of L-Saccharopinate, Extracellular, no gene assigned. Closed in the default model.
- Sebacicacid [cytosol] ⇌ Sebacicacid [extracellular]. Transport of Sebacic Acid by Diffusion, no gene assigned. PMID 20086080, 16829065, 19801636, 10446294.
- Suberic Acid [cytosol] ⇌ Suberic Acid [extracellular]. Transport of Suberic Acid by Diffusion, no gene assigned. PMID 20086080, 16829065, 19801636, 10446294.
- ATP [cytosol] + H2O [cytosol] + Cia-5,8, Tetradecadienoic Acid [cytosol] → ADP [cytosol] + H+ [cytosol] + Pi [cytosol] + Cia-5,8, Tetradecadienoic Acid [extracellular]. Transport of Cis-5, 8-Tetradecadienoic Acid, Active Transport, no gene assigned. PMID 24653705, 9831619, 5555776, 23104810. Closed in the default model.
- Cia-5,8, Tetradecadienoic Acid [cytosol] → Cia-5,8, Tetradecadienoic Acid [extracellular]. Transport of Cis-5, 8-Tetradecadienoic Acid, Diffusion, no gene assigned. Closed in the default model.
- ATP [cytosol] + H2O [cytosol] + threonate [cytosol] → ADP [cytosol] + H+ [cytosol] + Pi [cytosol] + threonate [extracellular]. Transport of L-Threonate by Active Transport, no gene assigned. PMID 10420182. Closed in the default model.
- urocanate [cytosol] ⇌ urocanate [extracellular]. Transport of Urocanate, no gene assigned.
- 10-HETE [endoplasmic reticulum] + ATP [endoplasmic reticulum] + H2O [endoplasmic reticulum] → 10-HETE [cytosol] + ADP [endoplasmic reticulum] + H+ [endoplasmic reticulum] + Pi [endoplasmic reticulum]. Transport of W-Hydroxyl Arachidonic Acid, Intracellular, no gene assigned. PMID 24653705, 9831619, 5555776, 23104810. Closed in the default model.
- Acetyl Isoleucine (Chemspider Id: 9964364) [mitochondria] → Acetyl Isoleucine (Chemspider Id: 9964364) [cytosol]. Transport of Acetyl Isoleucine, Intracellular, no gene assigned. Closed in the default model.
- Acetyl Isoleucine (Chemspider Id: 9964364) [cytosol] → Acetyl Isoleucine (Chemspider Id: 9964364) [extracellular]. Transport of Acetyl Isoleucine, Extracellular, no gene assigned. Closed in the default model.
- N-Acetylleucine [mitochondria] → N-Acetylleucine [cytosol]. Transport of Acetyl Leucine, Intracellular, no gene assigned. Closed in the default model.
- N-Acetylleucine [cytosol] → N-Acetylleucine [extracellular]. Transport of Acetyl Leucine, Extracellular, no gene assigned. Closed in the default model.
- Acetylhomoserine [mitochondria] → Acetylhomoserine [cytosol]. Transport of Acetyl Homoserine, Intracellular, no gene assigned. Closed in the default model.
- Acetylhomoserine [cytosol] → Acetylhomoserine [extracellular]. Transport of Acetyl Homoserine, Extracellular, no gene assigned. Closed in the default model.
- Phenylacetylglycine_phacgly [cytosol] → Phenylacetylglycine_phacgly [extracellular]. Transport of Phenylacetylglycine, Extracellular, no gene assigned. Closed in the default model.
- ATP [cytosol] + estriol [cytosol] + H2O [cytosol] → ADP [cytosol] + estriol [extracellular] + H+ [cytosol] + Pi [cytosol]. Transport of Estriol, no gene assigned. PMID 19489700.
- P-Cresol [extracellular] → P-Cresol [cytosol]. P-Cresol Uptake into the Liver, no gene assigned. PMID 21343587. Closed in the default model.
- trehalose [extracellular] → trehalose [cytosol]. Transport of Trehalose, Reversible, no gene assigned. PMID 12065209. Closed in the default model.
- 16alpha-hydroxyestrone [cytosol] ⇌ 16alpha-hydroxyestrone [extracellular]. Transport of 16Alpha-Hydroxyestrone, no gene assigned. PMID 24870542.
- maltotetraose [extracellular] ⇌ maltotetraose [cytosol]. Transport of Maltotetraose, Reversible, no gene assigned. PMID 24870542.
- dihydrobiopterin [cytosol] ⇌ dihydrobiopterin [extracellular]. Transport of 6,7-Dihydrobiopterin, no gene assigned. PMID 24870542.
- H+ [extracellular] + Alanyl-Arginyl-Cysteine [extracellular] → H+ [cytosol] + Alanyl-Arginyl-Cysteine [cytosol]. Transport of AlaArgCys, Extracellular, encoded by SLC15A1 or SLC15A2. Closed in the default model.
- H+ [extracellular] + Alanyl-Arginyl-Glycine [extracellular] ⇌ H+ [cytosol] + Alanyl-Arginyl-Glycine [cytosol]. Transport of AlaArgGly, Extracellular, encoded by SLC15A1 or SLC15A2.
- H+ [extracellular] + Alanyl-Asparaginyl-Leucine [extracellular] ⇌ H+ [cytosol] + Alanyl-Asparaginyl-Leucine [cytosol]. Transport of AlaAsnLeu, Extracellular, encoded by SLC15A1 or SLC15A2.
- H+ [extracellular] + Alanyl-Glycyl-Lysine [extracellular] ⇌ H+ [cytosol] + Alanyl-Glycyl-Lysine [cytosol]. Transport of AlaGlyLys, Extracellular, encoded by SLC15A1 or SLC15A2.
- H+ [extracellular] + Alanyl-Histidyl-Alanine [extracellular] → H+ [cytosol] + Alanyl-Histidyl-Alanine [cytosol]. Transport of AlaHisAla, Extracellular, encoded by SLC15A1 or SLC15A2. Closed in the default model.
- H+ [extracellular] + Alanyl-Lysine-Threonine [extracellular] → H+ [cytosol] + Alanyl-Lysine-Threonine [cytosol]. Transport of AlaLysThr, Extracellular, encoded by SLC15A1 or SLC15A2. Closed in the default model.
- H+ [extracellular] + Arginyl-Alanyl-Alanine [extracellular] → H+ [cytosol] + Arginyl-Alanyl-Alanine [cytosol]. Transport of ArgAlaAla, Extracellular, encoded by SLC15A1 or SLC15A2. Closed in the default model.
- H+ [extracellular] + Arginyl-Alanine-Phenylalanine [extracellular] → H+ [cytosol] + Arginyl-Alanine-Phenylalanine [cytosol]. Transport of ArgAlaPhe, Extracellular, encoded by SLC15A1 or SLC15A2. Closed in the default model.
- H+ [extracellular] + Arginyl-Alanyl-Threonine [extracellular] → H+ [cytosol] + Arginyl-Alanyl-Threonine [cytosol]. Transport of ArgAlaThr, Extracellular, encoded by SLC15A1 or SLC15A2. Closed in the default model.
- H+ [extracellular] + Arginyl-Arginine [extracellular] → H+ [cytosol] + Arginyl-Arginine [cytosol]. Transport of ArgArg, Extracellular, encoded by SLC15A1 or SLC15A2. Closed in the default model.
- H+ [extracellular] + Arginyl-Arginyl-Lysine [extracellular] → H+ [cytosol] + Arginyl-Arginyl-Lysine [cytosol]. Transport of ArgArgLys, Extracellular, encoded by SLC15A1 or SLC15A2. Closed in the default model.
- H+ [extracellular] + Arginyl-Arginyl-Metheonine [extracellular] → H+ [cytosol] + Arginyl-Arginyl-Metheonine [cytosol]. Transport of ArgArgMet, Extracellular, encoded by SLC15A1 or SLC15A2. Closed in the default model.
- H+ [extracellular] + Arginyl-Cystinyl-Glycine [extracellular] → H+ [cytosol] + Arginyl-Cystinyl-Glycine [cytosol]. Transport of ArgCysGly, Extracellular, encoded by SLC15A1 or SLC15A2. Closed in the default model.
- H+ [extracellular] + Arginyl-Cystinyl-Serine [extracellular] → H+ [cytosol] + Arginyl-Cystinyl-Serine [cytosol]. Transport of ArgCysSer, Extracellular, encoded by SLC15A1 or SLC15A2. Closed in the default model.
- H+ [extracellular] + Arginyl-Glutamyl-Glutamate [extracellular] → H+ [cytosol] + Arginyl-Glutamyl-Glutamate [cytosol]. Transport of ArgGluGlu, Extracellular, encoded by SLC15A1 or SLC15A2. Closed in the default model.
- H+ [extracellular] + Arginyl-Glutamyl-Proline [extracellular] → H+ [cytosol] + Arginyl-Glutamyl-Proline [cytosol]. Transport of ArgGluPro, Extracellular, encoded by SLC15A1 or SLC15A2. Closed in the default model.
- H+ [extracellular] + Arginyl-Glycyl-Glycine [extracellular] ⇌ H+ [cytosol] + Arginyl-Glycyl-Glycine [cytosol]. Transport of ArgGlyGly, Extracellular, encoded by SLC15A1 or SLC15A2.
- H+ [extracellular] + Arginyl-Histidyl-Threonine [extracellular] → H+ [cytosol] + Arginyl-Histidyl-Threonine [cytosol]. Transport of ArgHisThr, Extracellular, encoded by SLC15A1 or SLC15A2. Closed in the default model.
- H+ [extracellular] + Arginyl-Leucyl-Phenylalanine [extracellular] → H+ [cytosol] + Arginyl-Leucyl-Phenylalanine [cytosol]. Transport of ArgLeuPhe, Extracellular, encoded by SLC15A1 or SLC15A2. Closed in the default model.
- H+ [extracellular] + Arginyl-Lysyl-Aspartate [extracellular] → H+ [cytosol] + Arginyl-Lysyl-Aspartate [cytosol]. Transport of ArgLysAsp, Extracellular, encoded by SLC15A1 or SLC15A2. Closed in the default model.
- H+ [extracellular] + Arginyl-Phenylalanine-Arginine [extracellular] → H+ [cytosol] + Arginyl-Phenylalanine-Arginine [cytosol]. Transport of ArgPheArg, Extracellular, encoded by SLC15A1 or SLC15A2. Closed in the default model.
- H+ [extracellular] + Arginyl-Prolyl-Methionine [extracellular] → H+ [cytosol] + Arginyl-Prolyl-Methionine [cytosol]. Transport of ArgProMet, Extracellular, encoded by SLC15A1 or SLC15A2. Closed in the default model.
- H+ [extracellular] + Arginyl-Prolyl-Threonine [extracellular] → H+ [cytosol] + Arginyl-Prolyl-Threonine [cytosol]. Transport of ArgProThr, Extracellular, encoded by SLC15A1 or SLC15A2. Closed in the default model.
- H+ [extracellular] + Arginyl-Seryl-Serine [extracellular] → H+ [cytosol] + Arginyl-Seryl-Serine [cytosol]. Transport of ArgSerSer, Extracellular, encoded by SLC15A1 or SLC15A2. Closed in the default model.
- H+ [extracellular] + Argtyrval [extracellular] → H+ [cytosol] + Argtyrval [cytosol]. Transport of ArgtyrVal, Extracellular, encoded by SLC15A1 or SLC15A2. Closed in the default model.
- H+ [extracellular] + Arginyl-Valyl-Cysteine [extracellular] → H+ [cytosol] + Arginyl-Valyl-Cysteine [cytosol]. Transport of ArgValCys, Extracellular, encoded by SLC15A1 or SLC15A2. Closed in the default model.
- H+ [extracellular] + Arginyl-Valyl-Tryptophan [extracellular] → H+ [cytosol] + Arginyl-Valyl-Tryptophan [cytosol]. Transport of ArgValTrp, Extracellular, encoded by SLC15A1 or SLC15A2. Closed in the default model.
- H+ [extracellular] + Asparaginyl-Asparaginyl-Arginine [extracellular] → H+ [cytosol] + Asparaginyl-Asparaginyl-Arginine [cytosol]. Transport of AsnAsnArg, Extracellular, encoded by SLC15A1 or SLC15A2. Closed in the default model.
- H+ [extracellular] + Asparaginyl-Cysteinyl-Cysteine [extracellular] → H+ [cytosol] + Asparaginyl-Cysteinyl-Cysteine [cytosol]. Transport of AsnCysCys, Extracellular, encoded by SLC15A1 or SLC15A2. Closed in the default model.
- H+ [extracellular] + Asparaginyl-Methionyl-Proline [extracellular] → H+ [cytosol] + Asparaginyl-Methionyl-Proline [cytosol]. Transport of AsnMetPro, Extracellular, encoded by SLC15A1 or SLC15A2. Closed in the default model.
- H+ [extracellular] + Asparaginyl-Phenylalanyl-Aspartate [extracellular] → H+ [cytosol] + Asparaginyl-Phenylalanyl-Aspartate [cytosol]. Transport of AsnPheAsp, Extracellular, encoded by SLC15A1 or SLC15A2. Closed in the default model.
- H+ [extracellular] + Asparaginyl-Phenylalanyl-Cysteine [extracellular] → H+ [cytosol] + Asparaginyl-Phenylalanyl-Cysteine [cytosol]. Transport of AsnPheCys, Extracellular, encoded by SLC15A1 or SLC15A2. Closed in the default model.
- H+ [extracellular] + Asparaginyl-Tyrosyl-Glycine [extracellular] → H+ [cytosol] + Asparaginyl-Tyrosyl-Glycine [cytosol]. Transport of AsntyrGly, Extracellular, encoded by SLC15A1 or SLC15A2. Closed in the default model.
- H+ [extracellular] + Asparaginyl-Tyrosyl-Phenylalanine [extracellular] → H+ [cytosol] + Asparaginyl-Tyrosyl-Phenylalanine [cytosol]. Transport of AsntyrPhe, Extracellular, encoded by SLC15A1 or SLC15A2. Closed in the default model.
- H+ [extracellular] + Asparaginyl-Tyrosyl-Threonine [extracellular] → H+ [cytosol] + Asparaginyl-Tyrosyl-Threonine [cytosol]. Transport of AsntyrThr, Extracellular, encoded by SLC15A1 or SLC15A2. Closed in the default model.
- H+ [extracellular] + Asparaginyl-Alanyl-Arginine [extracellular] → H+ [cytosol] + Asparaginyl-Alanyl-Arginine [cytosol]. Transport of AspAlaArg, Extracellular, encoded by SLC15A1 or SLC15A2. Closed in the default model.
- H+ [extracellular] + Aspartyl-Asparaginyl-Glutamate [extracellular] → H+ [cytosol] + Aspartyl-Asparaginyl-Glutamate [cytosol]. Transport of AspAsnGlu, Extracellular, encoded by SLC15A1 or SLC15A2. Closed in the default model.
- H+ [extracellular] + Aspartyl-Glutamate [extracellular] → H+ [cytosol] + Aspartyl-Glutamate [cytosol]. Transport of AspGlu, Extracellular, encoded by SLC15A1 or SLC15A2. Closed in the default model.
- H+ [extracellular] + Aspartyl-Glutamyl-Proline [extracellular] → H+ [cytosol] + Aspartyl-Glutamyl-Proline [cytosol]. Transport of AspGluPro, Extracellular, encoded by SLC15A1 or SLC15A2. Closed in the default model.
- H+ [extracellular] + Aspartyl-Glutamyl-Tryptophan [extracellular] → H+ [cytosol] + Aspartyl-Glutamyl-Tryptophan [cytosol]. Transport of AspGluTrp, Extracellular, encoded by SLC15A1 or SLC15A2. Closed in the default model.
- H+ [extracellular] + Aspartyl-Histidyl-Cysteine [extracellular] → H+ [cytosol] + Aspartyl-Histidyl-Cysteine [cytosol]. Transport of AspHisCys, Extracellular, encoded by SLC15A1 or SLC15A2. Closed in the default model.
- H+ [extracellular] + Aspartyl-Histidyl-Proline [extracellular] → H+ [cytosol] + Aspartyl-Histidyl-Proline [cytosol]. Transport of AspHisPro, Extracellular, encoded by SLC15A1 or SLC15A2. Closed in the default model.
- H+ [extracellular] + Aspartyl-Lysyl-Glutamate [extracellular] → H+ [cytosol] + Aspartyl-Lysyl-Glutamate [cytosol]. Transport of AspLysGlu, Extracellular, encoded by SLC15A1 or SLC15A2. Closed in the default model.
- H+ [extracellular] + Aspartyl-Lysyl-Histidine [extracellular] → H+ [cytosol] + Aspartyl-Lysyl-Histidine [cytosol]. Transport of AspLysHis, Extracellular, encoded by SLC15A1 or SLC15A2. Closed in the default model.
- H+ [extracellular] + Aspartyl-Methionyl-Aspartate [extracellular] → H+ [cytosol] + Aspartyl-Methionyl-Aspartate [cytosol]. Transport of AspMetAsp, Extracellular, encoded by SLC15A1 or SLC15A2. Closed in the default model.
- H+ [extracellular] + Aspartyl-Prolyl-Lysine [extracellular] → H+ [cytosol] + Aspartyl-Prolyl-Lysine [cytosol]. Transport of AspProLys, Extracellular, encoded by SLC15A1 or SLC15A2. Closed in the default model.
- H+ [extracellular] + Aspartyl-Valyl-Asparagine [extracellular] → H+ [cytosol] + Aspartyl-Valyl-Asparagine [cytosol]. Transport of AspValAsn, Extracellular, encoded by SLC15A1 or SLC15A2. Closed in the default model.
- H+ [extracellular] + Cystyl-Asparaginyl-Methionine [extracellular] → H+ [cytosol] + Cystyl-Asparaginyl-Methionine [cytosol]. Transport of CysAsnMet, Extracellular, encoded by SLC15A1 or SLC15A2. Closed in the default model.
- H+ [extracellular] + Cystyl-Aspartyl-Phenylalanine [extracellular] → H+ [cytosol] + Cystyl-Aspartyl-Phenylalanine [cytosol]. Transport of CysAspPhe, Extracellular, encoded by SLC15A1 or SLC15A2. Closed in the default model.
- H+ [extracellular] + Cystyl-Cysteine [extracellular] → H+ [cytosol] + Cystyl-Cysteine [cytosol]. Transport of CysCys, Extracellular, encoded by SLC15A1 or SLC15A2. Closed in the default model.
- H+ [extracellular] + Cystyl-Glutaminyl-Methionine [extracellular] → H+ [cytosol] + Cystyl-Glutaminyl-Methionine [cytosol]. Transport of CysGlnMet, Extracellular, encoded by SLC15A1 or SLC15A2. Closed in the default model.
- H+ [extracellular] + Cystyl-Glutamyl-Histidine [extracellular] → H+ [cytosol] + Cystyl-Glutamyl-Histidine [cytosol]. Transport of CysGluHis, Extracellular, encoded by SLC15A1 or SLC15A2. Closed in the default model.
- H+ [extracellular] + Cystyl-Glutamyl-Tryptophan [extracellular] → H+ [cytosol] + Cystyl-Glutamyl-Tryptophan [cytosol]. Transport of CysGluTrp, Extracellular, encoded by SLC15A1 or SLC15A2. Closed in the default model.
- H+ [extracellular] + Cystyl-Leucyl-Threonine [extracellular] → H+ [cytosol] + Cystyl-Leucyl-Threonine [cytosol]. Transport of CysLeuThr, Extracellular, encoded by SLC15A1 or SLC15A2. Closed in the default model.
- H+ [extracellular] + Cystyl-Seryl-Methionine [extracellular] → H+ [cytosol] + Cystyl-Seryl-Methionine [cytosol]. Transport of CysSerMet, Extracellular, encoded by SLC15A1 or SLC15A2. Closed in the default model.
- H+ [extracellular] + Cystyl-Tyrosyl-Asparagine [extracellular] → H+ [cytosol] + Cystyl-Tyrosyl-Asparagine [cytosol]. Transport of CystyrAsn, Extracellular, encoded by SLC15A1 or SLC15A2. Closed in the default model.
- H+ [extracellular] + Glutaminyl-Asparaginyl-Glutamine [extracellular] → H+ [cytosol] + Glutaminyl-Asparaginyl-Glutamine [cytosol]. Transport of GlnAsnGln, Extracellular, encoded by SLC15A1 or SLC15A2. Closed in the default model.
- H+ [extracellular] + Glutaminyl-Histidyl-Histidine [extracellular] → H+ [cytosol] + Glutaminyl-Histidyl-Histidine [cytosol]. Transport of GlnHisHis, Extracellular, encoded by SLC15A1 or SLC15A2. Closed in the default model.
- H+ [extracellular] + Glutaminyl-Histidyl-Lysine [extracellular] → H+ [cytosol] + Glutaminyl-Histidyl-Lysine [cytosol]. Transport of GlnHisLys, Extracellular, encoded by SLC15A1 or SLC15A2. Closed in the default model.
- H+ [extracellular] + Glutaminyl-Lysyl-Lysine [extracellular] → H+ [cytosol] + Glutaminyl-Lysyl-Lysine [cytosol]. Transport of GlnLysLys, Extracellular, encoded by SLC15A1 or SLC15A2. Closed in the default model.
- H+ [extracellular] + Glutaminyl-Lysyl-Tryptophan [extracellular] → H+ [cytosol] + Glutaminyl-Lysyl-Tryptophan [cytosol]. Transport of GlnLysTrp, Extracellular, encoded by SLC15A1 or SLC15A2. Closed in the default model.
- H+ [extracellular] + Glutaminyl-Prolyl-Glutamate [extracellular] → H+ [cytosol] + Glutaminyl-Prolyl-Glutamate [cytosol]. Transport of GlnProGlu, Extracellular, encoded by SLC15A1 or SLC15A2. Closed in the default model.
- H+ [extracellular] + Glutaminyl-Tryptophanyl-Glutamate [extracellular] → H+ [cytosol] + Glutaminyl-Tryptophanyl-Glutamate [cytosol]. Transport of GlnTrpGlu, Extracellular, encoded by SLC15A1 or SLC15A2. Closed in the default model.
- H+ [extracellular] + Glutaminyl-Tyrosyl-Leucine [extracellular] → H+ [cytosol] + Glutaminyl-Tyrosyl-Leucine [cytosol]. Transport of GlntyrLeu, Extracellular, encoded by SLC15A1 or SLC15A2. Closed in the default model.
- H+ [extracellular] + Glutaminyl-Arginyl-Leucine [extracellular] → H+ [cytosol] + Glutaminyl-Arginyl-Leucine [cytosol]. Transport of GluArgLeu, Extracellular, encoded by SLC15A1 or SLC15A2. Closed in the default model.
- H+ [extracellular] + Glutaminyl-Asparaginyl-Leucine [extracellular] → H+ [cytosol] + Glutaminyl-Asparaginyl-Leucine [cytosol]. Transport of GluAsnLeu, Extracellular, encoded by SLC15A1 or SLC15A2. Closed in the default model.
- H+ [extracellular] + Glutamyl-Glutamate [extracellular] → H+ [cytosol] + Glutamyl-Glutamate [cytosol]. Transport of GluGlu, Extracellular, encoded by SLC15A1 or SLC15A2. Closed in the default model.
- H+ [extracellular] + Glutamyl-Isoleucyl-Lysine [extracellular] ⇌ H+ [cytosol] + Glutamyl-Isoleucyl-Lysine [cytosol]. Transport of GluIleLys, Extracellular, encoded by SLC15A1 or SLC15A2.
- H+ [extracellular] + Glutamyl-Leucine [extracellular] → H+ [cytosol] + Glutamyl-Leucine [cytosol]. Transport of GluLeu, Extracellular, encoded by SLC15A1 or SLC15A2. Closed in the default model.
- H+ [extracellular] + Glutamyl-Methionine [extracellular] → H+ [cytosol] + Glutamyl-Methionine [cytosol]. Transport of GluMet, Extracellular, encoded by SLC15A1 or SLC15A2. Closed in the default model.
- H+ [extracellular] + Glutamyl-Methioninyl-Histidine [extracellular] → H+ [cytosol] + Glutamyl-Methioninyl-Histidine [cytosol]. Transport of GluMetHis, Extracellular, encoded by SLC15A1 or SLC15A2. Closed in the default model.
- H+ [extracellular] + Glutamyl-Threonine [extracellular] → H+ [cytosol] + Glutamyl-Threonine [cytosol]. Transport of GluThr, Extracellular, encoded by SLC15A1 or SLC15A2. Closed in the default model.
- H+ [extracellular] + Glutamyl-Threonyl-Lysine [extracellular] → H+ [cytosol] + Glutamyl-Threonyl-Lysine [cytosol]. Transport of GluThrLys, Extracellular, encoded by SLC15A1 or SLC15A2. Closed in the default model.
- H+ [extracellular] + Glutamyl-Tryptophanyl-Alanine [extracellular] → H+ [cytosol] + Glutamyl-Tryptophanyl-Alanine [cytosol]. Transport of GluTrpAla, Extracellular, encoded by SLC15A1 or SLC15A2. Closed in the default model.
- H+ [extracellular] + Glycyl-Histidyl-Asparagine [extracellular] → H+ [cytosol] + Glycyl-Histidyl-Asparagine [cytosol]. Transport of GlyHisAsn, Extracellular, encoded by SLC15A1 or SLC15A2. Closed in the default model.
- H+ [extracellular] + Glycyl-Histidyl-Lysine [extracellular] → H+ [cytosol] + Glycyl-Histidyl-Lysine [cytosol]. Transport of GlyHisLys, Extracellular, encoded by SLC15A1 or SLC15A2. Closed in the default model.
- H+ [extracellular] + Glycyl-Lysyl-Cysteine [extracellular] → H+ [cytosol] + Glycyl-Lysyl-Cysteine [cytosol]. Transport of GlyLysCys, Extracellular, encoded by SLC15A1 or SLC15A2. Closed in the default model.
- H+ [extracellular] + Glycyl-Lysyl-Phenylalanine [extracellular] → H+ [cytosol] + Glycyl-Lysyl-Phenylalanine [cytosol]. Transport of GlyLysPhe, Extracellular, encoded by SLC15A1 or SLC15A2. Closed in the default model.
- H+ [extracellular] + Glycyl-Tyrosyl-Lysine [extracellular] → H+ [cytosol] + Glycyl-Tyrosyl-Lysine [cytosol]. Transport of GlytyrLys, Extracellular, encoded by SLC15A1 or SLC15A2. Closed in the default model.
- H+ [extracellular] + Glycyl-Valyl-Histidine [extracellular] → H+ [cytosol] + Glycyl-Valyl-Histidine [cytosol]. Transport of GlyValHis, Extracellular, encoded by SLC15A1 or SLC15A2. Closed in the default model.
- H+ [extracellular] + Histidyl-Arginyl-Cysteine [extracellular] → H+ [cytosol] + Histidyl-Arginyl-Cysteine [cytosol]. Transport of HisArgCys, Extracellular, encoded by SLC15A1 or SLC15A2. Closed in the default model.
- H+ [extracellular] + Histidyl-Arginyl-Serine [extracellular] → H+ [cytosol] + Histidyl-Arginyl-Serine [cytosol]. Transport of HisArgSer, Extracellular, encoded by SLC15A1 or SLC15A2. Closed in the default model.
- H+ [extracellular] + Histidyl-Aspartate [extracellular] → H+ [cytosol] + Histidyl-Aspartate [cytosol]. Transport of HisAsp, Extracellular, encoded by SLC15A1 or SLC15A2. Closed in the default model.
- H+ [extracellular] + Histidyl-Cystyl-Cysteine [extracellular] → H+ [cytosol] + Histidyl-Cystyl-Cysteine [cytosol]. Transport of HisCysCys, Extracellular, encoded by SLC15A1 or SLC15A2. Closed in the default model.
- H+ [extracellular] + Histidyl-Glutaminyl-Alanine [extracellular] → H+ [cytosol] + Histidyl-Glutaminyl-Alanine [cytosol]. Transport of HisGlnAla, Extracellular, encoded by SLC15A1 or SLC15A2. Closed in the default model.
- H+ [extracellular] + Histidyl-Glutamate [extracellular] → H+ [cytosol] + Histidyl-Glutamate [cytosol]. Transport of HisGlu, Extracellular, encoded by SLC15A1 or SLC15A2. Closed in the default model.
- H+ [extracellular] + Histidyl-Glutamyl-Glutamine [extracellular] → H+ [cytosol] + Histidyl-Glutamyl-Glutamine [cytosol]. Transport of HisGluGln, Extracellular, encoded by SLC15A1 or SLC15A2. Closed in the default model.
- H+ [extracellular] + Histidyl-Lysyl-Lysine [extracellular] → H+ [cytosol] + Histidyl-Lysyl-Lysine [cytosol]. Transport of HisGlyLys, Extracellular, encoded by SLC15A1 or SLC15A2. Closed in the default model.
- H+ [extracellular] + Histidyl-Histidyl-Lysine [extracellular] → H+ [cytosol] + Histidyl-Histidyl-Lysine [cytosol]. Transport of HisHisLys, Extracellular, encoded by SLC15A1 or SLC15A2. Closed in the default model.
- H+ [extracellular] + Histidyl-Lysyl-Alanine [extracellular] → H+ [cytosol] + Histidyl-Lysyl-Alanine [cytosol]. Transport of HisLysAla, Extracellular, encoded by SLC15A1 or SLC15A2. Closed in the default model.
- H+ [extracellular] + Histidyl-Lysyl-Glutamate [extracellular] → H+ [cytosol] + Histidyl-Lysyl-Glutamate [cytosol]. Transport of HisLysGlu, Extracellular, encoded by SLC15A1 or SLC15A2. Closed in the default model.
- H+ [extracellular] + Histidyl-Lysyl-Isoleucine [extracellular] → H+ [cytosol] + Histidyl-Lysyl-Isoleucine [cytosol]. Transport of HisLysIle, Extracellular, encoded by SLC15A1 or SLC15A2. Closed in the default model.
- H+ [extracellular] + Histidyl-Lysyl-Threonine [extracellular] → H+ [cytosol] + Histidyl-Lysyl-Threonine [cytosol]. Transport of HisLysThr, Extracellular, encoded by SLC15A1 or SLC15A2. Closed in the default model.
- H+ [extracellular] + Histidyl-Lysyl-Valine [extracellular] → H+ [cytosol] + Histidyl-Lysyl-Valine [cytosol]. Transport of HisLysVal, Extracellular, encoded by SLC15A1 or SLC15A2. Closed in the default model.
- H+ [extracellular] + Histidyl-Methionine [extracellular] → H+ [cytosol] + Histidyl-Methionine [cytosol]. Transport of HisMet, Extracellular, encoded by SLC15A1 or SLC15A2. Closed in the default model.
- H+ [extracellular] + Histidyl-Methionyl-Glutamine [extracellular] → H+ [cytosol] + Histidyl-Methionyl-Glutamine [cytosol]. Transport of HisMetGln, Extracellular, encoded by SLC15A1 or SLC15A2. Closed in the default model.
- H+ [extracellular] + Histidyl-Phenylalanyl-Arginine [extracellular] → H+ [cytosol] + Histidyl-Phenylalanyl-Arginine [cytosol]. Transport of HisPheArg, Extracellular, encoded by SLC15A1 or SLC15A2. Closed in the default model.
- H+ [extracellular] + Histidyl-Prolyl-Lysine [extracellular] → H+ [cytosol] + Histidyl-Prolyl-Lysine [cytosol]. Transport of HisProLys, Extracellular, encoded by SLC15A1 or SLC15A2. Closed in the default model.
- H+ [extracellular] + Histidyl-Tryptophanyl-Histidine [extracellular] → H+ [cytosol] + Histidyl-Tryptophanyl-Histidine [cytosol]. Transport of HisTrpHis, Extracellular, encoded by SLC15A1 or SLC15A2. Closed in the default model.
- H+ [extracellular] + Isoleucyl-Arginyl-Isoleucine [extracellular] ⇌ H+ [cytosol] + Isoleucyl-Arginyl-Isoleucine [cytosol]. Transport of IleArgIle, Extracellular, encoded by SLC15A1 or SLC15A2.
- H+ [extracellular] + Isoleucyl-Asparaginyl-Histidine [extracellular] → H+ [cytosol] + Isoleucyl-Asparaginyl-Histidine [cytosol]. Transport of IleAsnHis, Extracellular, encoded by SLC15A1 or SLC15A2. Closed in the default model.
- H+ [extracellular] + Isolecyl-Aspartate [extracellular] → H+ [cytosol] + Isolecyl-Aspartate [cytosol]. Transport of IleAsp, Extracellular, encoded by SLC15A1 or SLC15A2. Closed in the default model.
- H+ [extracellular] + Isolecyl-Glutaminyl-Glutamate [extracellular] ⇌ H+ [cytosol] + Isolecyl-Glutaminyl-Glutamate [cytosol]. Transport of IleGlnGlu, Extracellular, encoded by SLC15A1 or SLC15A2.
- H+ [extracellular] + Isolecyl-Glycyl-Arginine [extracellular] → H+ [cytosol] + Isolecyl-Glycyl-Arginine [cytosol]. Transport of IleGlyArg, Extracellular, encoded by SLC15A1 or SLC15A2. Closed in the default model.
- H+ [extracellular] + Isolecyl-Prolyl-Lysine [extracellular] → H+ [cytosol] + Isolecyl-Prolyl-Lysine [cytosol]. Transport of IleProLys, Extracellular, encoded by SLC15A1 or SLC15A2. Closed in the default model.
- H+ [extracellular] + Isolecyl-Seryl-Arginine [extracellular] → H+ [cytosol] + Isolecyl-Seryl-Arginine [cytosol]. Transport of IleSerArg, Extracellular, encoded by SLC15A1 or SLC15A2. Closed in the default model.
- H+ [extracellular] + Isolecyl-Tryptophanyl-Tyrosine [extracellular] → H+ [cytosol] + Isolecyl-Tryptophanyl-Tyrosine [cytosol]. Transport of IleTrptyr, Extracellular, encoded by SLC15A1 or SLC15A2. Closed in the default model.
- H+ [extracellular] + Leucyl-Alanyl-Arginine [extracellular] → H+ [cytosol] + Leucyl-Alanyl-Arginine [cytosol]. Transport of LeuAlaArg, Extracellular, encoded by SLC15A1 or SLC15A2. Closed in the default model.
- H+ [extracellular] + Leucyl-Asparaginyl-Aspartate [extracellular] → H+ [cytosol] + Leucyl-Asparaginyl-Aspartate [cytosol]. Transport of LeuAsnAsp, Extracellular, encoded by SLC15A1 or SLC15A2. Closed in the default model.
- H+ [extracellular] + Leucyl-Aspartyl-Lysine [extracellular] ⇌ H+ [cytosol] + Leucyl-Aspartyl-Lysine [cytosol]. Transport of LeuAspLys, Extracellular, encoded by SLC15A1 or SLC15A2.
- H+ [extracellular] + Leucyl-Leucyl-Tryptophan [extracellular] → H+ [cytosol] + Leucyl-Leucyl-Tryptophan [cytosol]. Transport of LeuLeuTrp, Extracellular, encoded by SLC15A1 or SLC15A2. Closed in the default model.
- H+ [extracellular] + Leucyl-Proline [extracellular] → H+ [cytosol] + Leucyl-Proline [cytosol]. Transport of LeuPro, Extracellular, encoded by SLC15A1 or SLC15A2. Closed in the default model.
- H+ [extracellular] + Leucyl-Prolyl-Arginine [extracellular] → H+ [cytosol] + Leucyl-Prolyl-Arginine [cytosol]. Transport of LeuProArg, Extracellular, encoded by SLC15A1 or SLC15A2. Closed in the default model.
- H+ [extracellular] + Leucyl-Seryl-Tryptophan [extracellular] → H+ [cytosol] + Leucyl-Seryl-Tryptophan [cytosol]. Transport of LeuSerTrp, Extracellular, encoded by SLC15A1 or SLC15A2. Closed in the default model.
- H+ [extracellular] + Leucyl-Tryptophan [extracellular] → H+ [cytosol] + Leucyl-Tryptophan [cytosol]. Transport of LeuTrp, Extracellular, encoded by SLC15A1 or SLC15A2. Closed in the default model.
- H+ [extracellular] + Leucyl-Tryptophanyl-Arginine [extracellular] → H+ [cytosol] + Leucyl-Tryptophanyl-Arginine [cytosol]. Transport of LeuTrpArg, Extracellular, encoded by SLC15A1 or SLC15A2. Closed in the default model.
- H+ [extracellular] + Leucyl-Tyrosyl-Tyrosine [extracellular] → H+ [cytosol] + Leucyl-Tyrosyl-Tyrosine [cytosol]. Transport of Leutyrtyr, Extracellular, encoded by SLC15A1 or SLC15A2. Closed in the default model.
- H+ [extracellular] + Leucyl-Valine [extracellular] → H+ [cytosol] + Leucyl-Valine [cytosol]. Transport of LeuVal, Extracellular, encoded by SLC15A1 or SLC15A2. Closed in the default model.
- H+ [extracellular] + Lysyl-Arginyl-Leucine [extracellular] → H+ [cytosol] + Lysyl-Arginyl-Leucine [cytosol]. Transport of LysArgLeu, Extracellular, encoded by SLC15A1 or SLC15A2. Closed in the default model.
- H+ [extracellular] + Lysyl-Cysteinyl-Histidine [extracellular] → H+ [cytosol] + Lysyl-Cysteinyl-Histidine [cytosol]. Transport of LysCysHis, Extracellular, encoded by SLC15A1 or SLC15A2. Closed in the default model.
- H+ [extracellular] + Lysyl-Glutaminyl-Phenylalanine [extracellular] → H+ [cytosol] + Lysyl-Glutaminyl-Phenylalanine [cytosol]. Transport of LysGlnPhe, Extracellular, encoded by SLC15A1 or SLC15A2. Closed in the default model.